Cardiolipin Biosynthesis CL(22:5(4Z,7Z,10Z,13Z,16Z)/18:1(9Z)/18:4(6Z,9Z,12Z,15Z)/20:5(5Z,8Z,11Z,14Z,17Z)) (SMP0321974)

Organism: Mus musculus
Category: Metabolite Pathway / Metabolic

Reactions among these elements
1. Dihydroxyacetone phosphate + NADH => Glycerol 3-phosphate + NAD; catalysed by Glycerol-3-phosphate dehydrogenase [NAD(+)], cytoplasmic (Gpd1)
2. Osbondoyl-CoA + Glycerol 3-phosphate => Coenzyme A + LysoPA(22:5(4Z,7Z,10Z,13Z,16Z)/0:0); catalysed by Glycerol-3-phosphate acyltransferase (Gpam)
3. LysoPA(22:5(4Z,7Z,10Z,13Z,16Z)/0:0) + Oleoyl-CoA => PA(22:5(4Z,7Z,10Z,13Z,16Z)/18:1(9Z)) + Coenzyme A; catalysed by 1-Acyl-sn-glycerol-3-phosphate acyltransferase epsilon (Agpat5)
4. Cytidine triphosphate + PA(22:5(4Z,7Z,10Z,13Z,16Z)/18:1(9Z)) => Pyrophosphate + CDP-DG(22:5(4Z,7Z,10Z,13Z,16Z)/18:1(9Z)); catalysed by Phosphatidate cytidylyltransferase 2 (Cds2)
5. CDP-DG(22:5(4Z,7Z,10Z,13Z,16Z)/18:1(9Z)) + Glycerol 3-phosphate => PGP(22:5(4Z,7Z,10Z,13Z,16Z)/18:1(9Z)) + Cytidine monophosphate; catalysed by CDP-diacylglycerol--glycerol-3-phosphate 3-phosphatidyltransferase, mitochondrial (Pgs1)

Proteins
Glycerol-3-phosphate dehydrogenase [NAD(+)], cytoplasmic (Gpd1, P13707); Glycerol-3-phosphate dehydrogenase [NAD(+)], cytoplasmic (Gpd1, Q5DTS5); 1-Acyl-sn-glycerol-3-phosphate acyltransferase epsilon (Agpat5, Q9D1E8); 1-acyl-sn-glycerol-3-phosphate acyltransferase epsilon (Agpat5, Q8CGN6); Phosphatidate cytidylyltransferase 2 (Cds2, Q99L43); Phosphatidate cytidylyltransferase 2 (Cds2, Q6NSU1); CDP-diacylglycerol--glycerol-3-phosphate 3-phosphatidyltransferase, mitochondrial (Pgs1, Q8BHF7); CDP-diacylglycerol--glycerol-3-phosphate 3-phosphatidyltransferase, mitochondrial (Pgs1, Q8R4R7); Phosphatidylglycerophosphatase and protein-tyrosine phosphatase 1 (Ptpmt1, Q66GT5); Phosphatidylglycerophosphatase and protein-tyrosine phosphatase 1 (Ptpmt1, Q9D622); Glycerol-3-phosphate acyltransferase; Cardiolipin synthase

Genes in the diagram
Gpam, Crls1

Metabolites
CDP-DG(22:5(4Z,7Z,10Z,13Z,16Z)/18:1(9Z)); Coenzyme A; Cytidine monophosphate; Cytidine triphosphate; Dihydroxyacetone phosphate; Glycerol 3-phosphate; Hydrogen Ion; LysoPA(22:5(4Z,7Z,10Z,13Z,16Z)/0:0); NAD; NADH; Oleoyl-CoA; Osbondoyl-CoA; PA(22:5(4Z,7Z,10Z,13Z,16Z)/18:1(9Z)); PG(16:0/16:0); PGP(22:5(4Z,7Z,10Z,13Z,16Z)/18:1(9Z)); Phosphate; Pyrophosphate; Water

Summary
Cardiolipin (CL) is an important component of the inner mitochondrial membrane where it constitutes about 20% of the total lipid composition. It is essential for the optimal function of numerous enzymes that are involved in mitochondrial energy metabolism (Wikipedia). Cardiolipin biosynthesis occurs mainly in the mitochondria, but there also exists an alternative synthesis route for CDP-diacylglycerol that takes place in the endoplasmic reticulum. This second route may supplement this pathway. All membrane-localized enzymes are coloured dark green in the image. First, dihydroxyacetone phosphate (or glycerone phosphate) from glycolysis is used by the cytosolic enzyme glycerol-3-phosphate dehydrogenase [NAD(+)] to synthesize sn-glycerol 3-phosphate. Second, the mitochondrial outer membrane enzyme glycerol-3-phosphate acyltransferase esterifies an acyl-group to the sn-1 position of sn-glycerol 3-phosphate to form 1-acyl-sn-glycerol 3-phosphate (lysophosphatidic acid or LPA). Third, the enzyme 1-acyl-sn-glycerol-3-phosphate acyltransferase converts LPA into phosphatidic acid (PA or 1,2-diacyl-sn-glycerol 3-phosphate) by esterifying an acyl-group to the sn-2 position of the glycerol backbone. PA is then transferred to the inner mitochondrial membrane to continue cardiolipin synthesis. Fourth, magnesium-dependent phosphatidate cytidylyltransferase catalyzes the conversion of PA into CDP-diacylglycerol. Fifth, CDP-diacylglycerol--glycerol-3-phosphate 3-phosphatidyltransferase synthesizes phosphatidylglycerophosphate (PGP). Sixth, phosphatidylglycerophosphatase and protein-tyrosine phosphatase dephosphorylates PGP to form phosphatidylglycerol (PG). Last, cardiolipin synthase catalyzes the synthesis of cardiolipin by transferring a phosphatidyl group from a second CDP-diacylglycerol to PG. It requires a divalent metal cation cofactor.

References
PMID 3027100, PMID 3755721, PMID 3015943, PMID 1721057, PMID 16682971, PMID 16141072